Path2Models BMID000000140332: Reactions with no subsystem (part 4 of 6)
Organism: Rhodopseudomonas palustris (strain BisB5)
804 reactions and 630 genes.

reaction | equation | compartment | EC | gene rule | PMID
MNXR21182_i | 4 H2O + 2 a peptidoglycan dimer (mycobacteria) <=> H(+) + a peptidoglycan with D,D cross-links (mycobacteria) + 4 D-alanine zwitterion + ω, mono-trans,octa-cis-decaprenyl diphosphate | intracellular | - | MetaCyc_GHDC_126_MONOMER | -
MNXR21372_i | H(+) + ω, mono-trans,octa-cis-decaprenyl diphosphate + a peptidoglycan dimer (mycobacteria) <=> 2 N-acetylglucosamine--N-acetylmuramyl-(pentapeptide) pyrophosphoryl-decaprenol | intracellular | 2.4.1.- | MetaCyc_GHDC_126_MONOMER | -
MNXR21181_i | 4 H2O + 2 a peptidoglycan dimer (mycobacteria) <=> H(+) + a peptidoglycan with L,D cross-links (mycobacteria) + 4 D-alanine zwitterion + ω, mono-trans,octa-cis-decaprenyl diphosphate | intracellular | - | - | -
MNXR61525_i | undecaprenyldiphosphonato-N-acetyl-(N-acetylglucosaminyl)muramoyl-L-alanyl-gamma-D-glutamyl-L-lysyl-D-alanyl-D-alanine + peptidoglycan <=> peptidoglycan + Undecaprenyl diphosphate | intracellular | 2.4.1.129 | MetaCyc_GHDC_126_MONOMER or MetaCyc_GHDC_1981_MONOMER or MetaCyc_GHDC_2481_MONOMER or MetaCyc_GHDC_3458_MONOMER | -
MNXR61806_i | H2O + peptidoglycan <=> N-acetylmuramate + a peptide | intracellular | 3.4.24.32, 3.5.1.28 | MetaCyc_GHDC_3461_MONOMER or MetaCyc_GHDC_2480_MONOMER | -
MNXR61813_i | big endothelin <=> endothelin 1 + a peptide | intracellular | 3.4.24.71 | MetaCyc_GHDC_2034_MONOMER | -
MNXR61742_i | protein polypeptide chain <=> a peptide | intracellular | 3.4.11.15, 3.4.11.20, 3.4.11.21, 3.4.11.3, 3.4.11.6, 3.4.18.1, 3.4.21.-, 3.4.21.1, 3.4.21.10, 3.4.21.100, 3.4.21.102, 3.4.21.103, 3.4.21.106, 3.4.21.107, 3.4.21.108, 3.4.21.109, 3.4.21.112, 3.4.21.117, 3.4.21.118, 3.4.21.12, 3.4.21.19, 3.4.21.2, 3.4.21.20, 3.4.21.25, 3.4.21.26, 3.4.21.3, 3.4.21.34, 3.4.21.35, 3.4.21.36, 3.4.21.37, 3.4.21.39, 3.4.21.4, 3.4.21.48, 3.4.21.49, 3.4.21.50, 3.4.21.53, 3.4.21.57, 3.4.21.59, 3.4.21.61, 3.4.21.62, 3.4.21.63, 3.4.21.64, 3.4.21.65, 3.4.21.66, 3.4.21.67, 3.4.21.70, 3.4.21.71, 3.4.21.76, 3.4.21.78, 3.4.21.79, 3.4.21.80, 3.4.21.81, 3.4.21.82, 3.4.21.90, 3.4.21.91, 3.4.21.92, 3.4.21.93, 3.4.21.94, 3.4.21.96, 3.4.21.97, 3.4.21.99, 3.4.22.1, 3.4.22.10, 3.4.22.15, 3.4.22.16, 3.4.22.2, 3.4.22.25, 3.4.22.27, 3.4.22.3, 3.4.22.30, 3.4.22.31, 3.4.22.32, 3.4.22.33, 3.4.22.34, 3.4.22.35, 3.4.22.37, 3.4.22.38, 3.4.22.39, 3.4.22.41, 3.4.22.42, 3.4.22.43, 3.4.22.44, 3.4.22.46, 3.4.22.47, 3.4.22.48, 3.4.22.50, 3.4.22.51, 3.4.22.52, 3.4.22.6, 3.4.22.67, 3.4.22.7, 3.4.22.8, 3.4.23.1, 3.4.23.12, 3.4.23.16, 3.4.23.18, 3.4.23.19, 3.4.23.2, 3.4.23.20, 3.4.23.21, 3.4.23.22, 3.4.23.23, 3.4.23.24, 3.4.23.25, 3.4.23.26, 3.4.23.28, 3.4.23.29, 3.4.23.3, 3.4.23.30, 3.4.23.31, 3.4.23.32, 3.4.23.34, 3.4.23.40, 3.4.23.41, 3.4.23.42, 3.4.23.44, 3.4.23.47, 3.4.23.49, 3.4.23.5, 3.4.24.1, 3.4.24.11, 3.4.24.12, 3.4.24.15, 3.4.24.17, 3.4.24.18, 3.4.24.20, 3.4.24.21, 3.4.24.22, 3.4.24.23, 3.4.24.24, 3.4.24.25, 3.4.24.26, 3.4.24.27, 3.4.24.28, 3.4.24.29, 3.4.24.30, 3.4.24.31, 3.4.24.33, 3.4.24.34, 3.4.24.35, 3.4.24.36, 3.4.24.37, 3.4.24.38, 3.4.24.39, 3.4.24.40, 3.4.24.41, 3.4.24.42, 3.4.24.43, 3.4.24.44, 3.4.24.45, 3.4.24.46, 3.4.24.47, 3.4.24.48, 3.4.24.49, 3.4.24.50, 3.4.24.51, 3.4.24.52, 3.4.24.53, 3.4.24.54, 3.4.24.6, 3.4.24.60, 3.4.24.61, 3.4.24.62, 3.4.24.63, 3.4.24.65, 3.4.24.66, 3.4.24.67, 3.4.24.69, 3.4.24.72, 3.4.24.73, 3.4.24.74, 3.4.24.78, 3.4.24.81, 3.4.24.83, 3.4.24.85, 3.4.25.1, 5.3.4.1 | MetaCyc_GHDC_580_MONOMER or MetaCyc_GHDC_2940_MONOMER or MetaCyc_GHDC_2938_MONOMER | -
MNXR61809_i | H2O + a O-sialoglycoprotein <=> a peptide | intracellular | 3.4.24.57 | MetaCyc_GHDC_484_MONOMER | -
MNXR61739_i | H2O + a peptide <=> an L-amino acid + a peptide | intracellular | 3.4.11.1, 3.4.11.14, 3.4.11.16, 3.4.11.9, 3.4.16.5, 3.4.17.1, 3.4.17.18, 3.4.17.19 | MetaCyc_GHDC_3014_MONOMER or MetaCyc_GHDC_3587_MONOMER | -
MNXR61958_i | 5-L-glutamyl amino acid + a peptide <=> a (5-L-glutamyl)-L-peptide + an L-amino acid | intracellular | 2.3.2.2 | MetaCyc_GHDC_741_MONOMER or MetaCyc_GHDC_783_MONOMER or MetaCyc_GHDC_2511_MONOMER or MetaCyc_GHDC_4142_MONOMER | -
MNXR61746_i | H2O + tripeptide <=> an L-amino acid + dipeptide | intracellular | 3.4.11.4 | MetaCyc_GHDC_2935_MONOMER | -
MNXR61756_i | H2O + oligopeptide <=> a peptide + dipeptide | intracellular | 3.4.14.2, 3.4.14.4, 3.4.15.1, 3.4.15.4, 3.4.15.5 | MetaCyc_GHDC_878_MONOMER | -
MNXR61747_i | L-proline + a peptide <=> a L-prolyl peptide + H2O | intracellular | 3.4.11.5 | MetaCyc_GHDC_3533_MONOMER | -
MNXR61786_i | H2O + a peptide with a leader sequence <=> a leader sequence + a peptide | intracellular | 3.4.21.89 | MetaCyc_GHDC_2693_MONOMER | -
MNXR61744_i | H2O + a protein with N-terminal methionine <=> L-methionine zwitterion + a peptide | intracellular | 3.4.11.18 | MetaCyc_GHDC_157_MONOMER | -
MNXR49860_i | H(+) + S-adenosyl-L-homocysteine + 5'-deoxyadenosine + L-methionine zwitterion + an unsulfurated sulfur acceptor + 2-methylthio-N-6-isopentyl adenosine-37 tRNA <=> 2 S-adenosyl-L-methionine + N-6-isopentyl adenosine-37 tRNA + S-sulfanyl-[acceptor] | intracellular | 2.8.1.- | MetaCyc_GHDC_246_MONOMER | -
MNXR49618_i | an L-cysteine desulfurase + S-sulfanyl-[acceptor] <=> an [L-cysteine desulfurase]-S-sulfanyl-L-cysteine + a sulfur acceptor | intracellular | - | MetaCyc_GHDC_2492_MONOMER | -
MNXR24160_i | L-cysteine zwitterion + an L-cysteine desulfurase <=> L-alanine zwitterion + an [L-cysteine desulfurase]-S-sulfanyl-L-cysteine | intracellular | 2.8.1.7 | MetaCyc_GHDC_2492_MONOMER | -
MNXR22265_i | AMP + an L-cysteine desulfurase + a thiocarboxy-adenylated-[ThiS-Protein] <=> an [L-cysteine desulfurase]-S-sulfanyl-L-cysteine + a carboxy-adenylated-[ThiS sulfur-carrier protein] | intracellular | - | - | -
MNXR22178_i | a carboxy-adenylated small subunit of molybdopterin synthase + an [L-cysteine desulfurase]-S-sulfanyl-L-cysteine <=> a thiocarboxylated small subunit of molybdopterin synthase + AMP + an L-cysteine desulfurase | intracellular | 2.8.1.11 | - | -
MNXR63500_i | 2 a small subunit of molybdopterin synthase + molybdopterin(3-) <=> 2 a thiocarboxylated small subunit of molybdopterin synthase + precursor Z + H2O | intracellular | 2.8.1.12 | MetaCyc_GHDC_1301_MONOMER | -
MNXR9544_i | diphosphate(3-) + precursor Z <=> GTP | intracellular | 4.1.99.18 | MetaCyc_GHDC_2080_MONOMER | -
MNXR24017_i | diphosphate(3-) + a carboxy-adenylated-[ThiS sulfur-carrier protein] <=> a ThiS sulfur-carrier protein + ATP | intracellular | 2.7.7.73 | - | -
MNXR24802_i | 2-iminoacetate + 1-deoxy-D-xylulose 5-phosphate(2-) + a thiocarboxy-adenylated-[ThiS-Protein] <=> a ThiS sulfur-carrier protein + 2 H2O + (R,Z)- 2-(2-carboxy-4-methylthiazol-5(2H)-ylidene)ethyl phosphate | intracellular | 2.8.1.10 | MetaCyc_GHDC_3490_MONOMER | -
MNXR62641_i | 2 H(+) + 2-Methyl-4-amino-5-hydroxymethylpyrimidine diphosphate + (R,Z)- 2-(2-carboxy-4-methylthiazol-5(2H)-ylidene)ethyl phosphate <=> diphosphate(3-) + CO(2) + thiamine(1+) monophosphate(2-) | intracellular | 2.5.1.3 | MetaCyc_GHDC_3491_MONOMER | -
MNXR20389_i | glycine + a [glycine-cleavage complex H protein] N6-lipoyl-L-lysine <=> a [glycine-cleavage complex H protein] N6-aminomethyldihydrolipoyl-L-lysine + CO(2) | intracellular | 1.4.4.2 | MetaCyc_GHDC_1759_MONOMER or MetaCyc_GHDC_1757_MONOMER | -
MNXR62018_i | H(+) + malonyl-CoA <=> CO(2) + acetyl-CoA(4-) | intracellular | 4.1.1.9 | MetaCyc_GHDC_150_MONOMER | -
MNXR61995_i | CoA + 3-oxo-fatty acyl-CoA(4-) <=> acetyl-CoA(4-) + a 2,3,4-saturated fatty acyl CoA | intracellular | 2.3.1.16 | MetaCyc_GHDC_3611_MONOMER | -
MNXR64197_i | H2O + a 2,3,4-saturated fatty acyl CoA <=> H(+) + CoA + a 2,3,4-saturated fatty acid | intracellular | 3.1.2.2 | MetaCyc_GHDC_464_MONOMER | -
MNXR61858_i | diphosphate(3-) + AMP + a 2,3,4-saturated fatty acyl CoA <=> CoA + ATP + a 2,3,4-saturated fatty acid | intracellular | 6.2.1.3 | MetaCyc_GHDC_1899_MONOMER or MetaCyc_GHDC_3667_MONOMER | -
MNXR64144_i | H2O + fatty aldehyde + NAD(+) <=> 2 H(+) + NADH(2-) + a 2,3,4-saturated fatty acid | intracellular | 1.2.1.- | - | -
MNXR23934_i | H(+) + NADH(2-) + a trans-octadec-2-enoyl-[acp] <=> a stearoyl-[acp] + NAD(+) | intracellular | 1.3.1.9 | - | -
RXN3O-5304 | a stearoyl-[acp] + CoA <=> stearoyl-CoA(4-) + holo-[acyl-carrier protein] | intracellular | - | MetaCyc_GHDC_256_MONOMER or MetaCyc_GHDC_1125_MONOMER or MetaCyc_GHDC_1290_MONOMER or MetaCyc_GHDC_1346_MONOMER or MetaCyc_GHDC_1896_MONOMER or MetaCyc_GHDC_2705_MONOMER or MetaCyc_GHDC_2764_MONOMER or MetaCyc_GHDC_3672_MONOMER or MetaCyc_GHDC_4481_MONOMER | -
acyl-ACP:1-acyl-sn-glycerol-3-phosphate 2-O-acyltransferase | a 1,2-diacylglycerol-3-phosphate + holo-[acyl-carrier protein] <=> 1-acyl-sn-glycerol 3-phosphate + acyl-[acyl-carrier protein] | intracellular | 2.3.1.51 | - | -
acyl-ACP:sn-glycerol-3-phosphate 1-O-acyltransferase | sn-glycerol 3-phosphate(2-) + acyl-[acyl-carrier protein] <=> 1-acyl-sn-glycerol 3-phosphate + holo-[acyl-carrier protein] | intracellular | 2.3.1.15 | MetaCyc_GHDC_2728_MONOMER or MetaCyc_GHDC_3079_MONOMER | -
MNXR64018_i | a cis-delta19-C38:1-[acp] + a malonyl-[acp] <=> a cis-delta21-3-oxo-C40:1-[acp] + CO(2) + holo-[acyl-carrier protein] | intracellular | 2.3.1.41 | - | -
MNXR64033_i | a cis-delta7-C26:1-[acp] + a malonyl-[acp] <=> a cis-delta9-3-oxo-C28:1-[acp] + CO(2) + holo-[acyl-carrier protein] | intracellular | 2.3.1.41 | - | -
MNXR36837_i | CO(2) + a 3-oxoacyl-[acp] + holo-[acyl-carrier protein] <=> a 2,3,4-saturated fatty acyl-[acp] + a malonyl-[acp] | intracellular | 2.3.1.41 | MetaCyc_GHDC_225_MONOMER or MetaCyc_GHDC_256_MONOMER or MetaCyc_GHDC_1125_MONOMER or MetaCyc_GHDC_1290_MONOMER or MetaCyc_GHDC_1346_MONOMER or MetaCyc_GHDC_1896_MONOMER or MetaCyc_GHDC_2115_MONOMER or MetaCyc_GHDC_2116_MONOMER or MetaCyc_GHDC_2705_MONOMER or MetaCyc_GHDC_2729_MONOMER or MetaCyc_GHDC_2764_MONOMER or MetaCyc_GHDC_3026_MONOMER or MetaCyc_GHDC_3672_MONOMER or MetaCyc_GHDC_4032_MONOMER or MetaCyc_GHDC_4481_MONOMER | -
MNXR20330_i | H(+) + NADH(2-) + a trans-2-enoyl-[acyl-carrier protein] <=> a 2,3,4-saturated fatty acyl-[acp] + NAD(+) | intracellular | 1.3.1.9 | - | -
MNXR20331_i | H(+) + a trans-2-enoyl-[acyl-carrier protein] + NADPH <=> NADP(+) + a 2,3,4-saturated fatty acyl-[acp] | intracellular | 1.3.1.10 | MetaCyc_GHDC_256_MONOMER or MetaCyc_GHDC_1125_MONOMER or MetaCyc_GHDC_1290_MONOMER or MetaCyc_GHDC_1346_MONOMER or MetaCyc_GHDC_1896_MONOMER or MetaCyc_GHDC_2705_MONOMER or MetaCyc_GHDC_2764_MONOMER or MetaCyc_GHDC_3672_MONOMER or MetaCyc_GHDC_4481_MONOMER | -
RXN3O-5293 | a stearoyl-[acp] + NADP(+) <=> a trans-octadec-2-enoyl-[acp] + NADPH + H(+) | intracellular | - | MetaCyc_GHDC_256_MONOMER or MetaCyc_GHDC_1125_MONOMER or MetaCyc_GHDC_1290_MONOMER or MetaCyc_GHDC_1346_MONOMER or MetaCyc_GHDC_1896_MONOMER or MetaCyc_GHDC_2705_MONOMER or MetaCyc_GHDC_2764_MONOMER or MetaCyc_GHDC_3672_MONOMER or MetaCyc_GHDC_4481_MONOMER | -
MNXR23861_i | H(+) + NADPH + an acetoacetyl-[acp] <=> NADP(+) + a (R)-3-hydroxybutanoyl-[acp] | intracellular | 1.1.1.100 | MetaCyc_GHDC_256_MONOMER or MetaCyc_GHDC_1125_MONOMER or MetaCyc_GHDC_1290_MONOMER or MetaCyc_GHDC_1346_MONOMER or MetaCyc_GHDC_1896_MONOMER or MetaCyc_GHDC_2705_MONOMER or MetaCyc_GHDC_2764_MONOMER or MetaCyc_GHDC_3672_MONOMER or MetaCyc_GHDC_4481_MONOMER | -
MNXR20006_i | H2O + a crotonyl-[acp] <=> a (R)-3-hydroxybutanoyl-[acp] | intracellular | 4.2.1.59 | MetaCyc_GHDC_256_MONOMER or MetaCyc_GHDC_1125_MONOMER or MetaCyc_GHDC_1290_MONOMER or MetaCyc_GHDC_1346_MONOMER or MetaCyc_GHDC_1896_MONOMER or MetaCyc_GHDC_2705_MONOMER or MetaCyc_GHDC_2764_MONOMER or MetaCyc_GHDC_3672_MONOMER or MetaCyc_GHDC_4481_MONOMER | -
MNXR23880_i | H(+) + NADPH + a trans tetradec-2-enoyl-[acp] <=> NADP(+) + a myristoyl-[acp] | intracellular | 1.3.1.39 | MetaCyc_GHDC_256_MONOMER or MetaCyc_GHDC_1125_MONOMER or MetaCyc_GHDC_1290_MONOMER or MetaCyc_GHDC_1346_MONOMER or MetaCyc_GHDC_1896_MONOMER or MetaCyc_GHDC_2705_MONOMER or MetaCyc_GHDC_2764_MONOMER or MetaCyc_GHDC_3672_MONOMER or MetaCyc_GHDC_4481_MONOMER | -
MNXR37202_i | (KDO)2-(palmitoleoyl-myristoyl)-lipid A + holo-[acyl-carrier protein] <=> a myristoyl-[acp] + (KDO)2-(palmitoleoyl)-lipid IVA | intracellular | 2.3.1.- | - | -
MNXR37201_i | holo-[acyl-carrier protein] + Kdo2-lipid A(6-) <=> (KDO)2-(lauroyl)-lipid IVA + a myristoyl-[acp] | intracellular | 2.3.1.- | - | -
MNXR3069_i | D-threo-isocitrate(3-) + NADP(+) <=> CO(2) + 2-oxoglutarate + NADPH | intracellular | 1.1.1.42 | - | -
MNXR61625_i | CoA + 2-oxoglutarate + NAD(+) <=> NADH(2-) + CO(2) + succinyl-CoA | intracellular | - | MetaCyc_GHDC_558_MONOMER | -
MNXR62033_i | (R)-methylmalonyl-CoA <=> succinyl-CoA | intracellular | 5.4.99.2 | MetaCyc_GHDC_1955_MONOMER or MetaCyc_GHDC_1957_MONOMER | -
MNXR64187_i | ADP + phosphate + succinyl-CoA <=> CoA + succinate(2-) + ATP | intracellular | 6.2.1.5 | MetaCyc_GHDC_553_MONOMER or MetaCyc_GHDC_550_MONOMER | -
MNXR64188_i | H(+) + CoA + succinate(2-) + GTP <=> GDP(2-) + phosphate + succinyl-CoA | intracellular | 6.2.1.4 | MetaCyc_GHDC_553_MONOMER | -
MNXR64196_i | H2O + (S)-2,3,4,5-tetrahydrodipicolinate(2-) + succinyl-CoA <=> CoA + L-2-succinylamino-6-oxoheptanedioate(3-) | intracellular | 2.3.1.117 | MetaCyc_GHDC_76_MONOMER | -
MNXR62056_i | succinate(2-) + oxalyl-CoA(5-) <=> oxalate(2-) + succinyl-CoA | intracellular | 2.8.3.2 | - | -
MNXR61879_i | H(+) + CoA + N(2)-(3-carboxylatopropionyl)-L-arginine(1-) <=> L-argininium(1+) + succinyl-CoA | intracellular | 2.3.1.109 | - | -
MNXR61630_i | 3-oxo monocarboxylic acid + succinyl-CoA <=> 3-oxo-fatty acyl-CoA(4-) + succinate(2-) | intracellular | 2.8.3.5 | MetaCyc_GHDC_1457_MONOMER or MetaCyc_GHDC_1458_MONOMER | -
MNXR64155_i | acetoacetate + succinyl-CoA <=> succinate(2-) + acetoacetyl-CoA | intracellular | 2.8.3.5 | MetaCyc_GHDC_1457_MONOMER or MetaCyc_GHDC_1458_MONOMER | -
MNXR62429_i | H(+) + NADH(2-) + acetoacetyl-CoA <=> (S)-3-hydroxybutanoyl-CoA(4-) + NAD(+) | intracellular | 1.1.1.35 | MetaCyc_GHDC_3668_MONOMER | -
MNXR61626_i | H(+) + NADPH + acetoacetyl-CoA <=> (S)-3-hydroxybutanoyl-CoA(4-) + NADP(+) | intracellular | 1.1.1.157 | MetaCyc_GHDC_953_MONOMER | -
MNXR23883_i | H(+) + NADPH + a trans hexadecenoyl-[acp] <=> a palmitoyl-[acp] + NADP(+) | intracellular | 1.3.1.39 | MetaCyc_GHDC_256_MONOMER or MetaCyc_GHDC_1125_MONOMER or MetaCyc_GHDC_1290_MONOMER or MetaCyc_GHDC_1346_MONOMER or MetaCyc_GHDC_1896_MONOMER or MetaCyc_GHDC_2705_MONOMER or MetaCyc_GHDC_2764_MONOMER or MetaCyc_GHDC_3672_MONOMER or MetaCyc_GHDC_4481_MONOMER | -
RXN3O-1803 | a palmitoyl-[acp] + a malonyl-[acp] <=> a 3-oxo-stearoyl-[acp] + CO(2) + holo-[acyl-carrier protein] | intracellular | - | - | -
MNXR47463_i | CO(2) + an acetoacetyl-[acp] + holo-[acyl-carrier protein] <=> acetyl-[acyl-carrier protein] + a malonyl-[acp] | intracellular | 2.3.1.41 | MetaCyc_GHDC_256_MONOMER or MetaCyc_GHDC_1125_MONOMER or MetaCyc_GHDC_1290_MONOMER or MetaCyc_GHDC_1346_MONOMER or MetaCyc_GHDC_1896_MONOMER or MetaCyc_GHDC_2705_MONOMER or MetaCyc_GHDC_2764_MONOMER or MetaCyc_GHDC_3672_MONOMER or MetaCyc_GHDC_4481_MONOMER | -
MNXR62017_i | H(+) + holo-[acyl-carrier protein] + malonyl-CoA <=> CoA + a malonyl-[acp] | intracellular | 2.3.1.39 | MetaCyc_GHDC_3032_MONOMER or MetaCyc_GHDC_256_MONOMER or MetaCyc_GHDC_1125_MONOMER or MetaCyc_GHDC_1290_MONOMER or MetaCyc_GHDC_1346_MONOMER or MetaCyc_GHDC_1896_MONOMER or MetaCyc_GHDC_2705_MONOMER or MetaCyc_GHDC_2764_MONOMER or MetaCyc_GHDC_3672_MONOMER or MetaCyc_GHDC_4481_MONOMER | -
MNXR62388_i | a 3-oxo-glutaryl-[acp] methyl ester + CoA + CO(2) <=> a malonyl-[acp] + malonyl-CoA methyl ester | intracellular | 2.3.1.180 | - | -
MNXR62389_i | S-adenosyl-L-homocysteine + malonyl-CoA methyl ester <=> S-adenosyl-L-methionine + malonyl-CoA | intracellular | 2.1.1.197 | - | -
MNXR63875_i | a biotinylated [BCCP dimer] + malonyl-CoA <=> a carboxylated-biotinylated [BCCP dimer] + acetyl-CoA(4-) | intracellular | 6.4.1.2 | MetaCyc_GHDC_203_MONOMER or MetaCyc_GHDC_302_MONOMER or MetaCyc_GHDC_2468_MONOMER | -
MNXR20175_i | H(+) + a carboxylated-biotinylated [BCCP dimer] + ADP + phosphate <=> ATP + bicarbonate + a biotinylated [BCCP dimer] | intracellular | 6.3.4.14 | - | -
MNXR62331_i | H(+) + NADH(2-) + bicarbonate + propanoyl-CoA <=> CoA + H2O + NAD(+) + (S)-methylmalonate semialdehyde | intracellular | 1.2.1.27 | - | -
RXN-14056 | (R)-methylmalonate-semialdehyde <=> (S)-methylmalonate semialdehyde | intracellular | - | - | -
MNXR20704_i | H2O + octanal + NAD(+) <=> 2 H(+) + NADH(2-) + octanoate | intracellular | 1.2.1.3 | MetaCyc_GHDC_1528_MONOMER or MetaCyc_GHDC_1860_MONOMER or MetaCyc_GHDC_2246_MONOMER | -
MNXR11285_i | H(+) + NADH(2-) + 17alpha-hydroxypregn-5-ene-3,20-dione <=> 17alpha-hydroxypregnenolone + NAD(+) | intracellular | 1.1.1.145 | MetaCyc_GHDC_175_MONOMER | -
MNXR22367_i | H(+) + NADH(2-) + 3-oxo-24-ethyl-cholest-5-ene <=> sitosterol + NAD(+) | intracellular | 1.1.1.145 | MetaCyc_GHDC_175_MONOMER | -
MNXR22309_i | H(+) + NADH(2-) + cholest-5-en-3-one <=> cholesterol + NAD(+) | intracellular | 1.1.1.145 | MetaCyc_GHDC_175_MONOMER | -
MNXR19173_i | H(+) + NADH(2-) + a 3-oxo-δ5-steroid <=> a 3β-hydroxy-δ5-steroid + NAD(+) | intracellular | 1.1.1.145 | MetaCyc_GHDC_175_MONOMER | -
MNXR24684_i | H(+) + NADH(2-) + pregn-5-ene-3,20-dione <=> pregnenolone + NAD(+) | intracellular | 1.1.1.145 | MetaCyc_GHDC_175_MONOMER | -
MNXR21503_i | H(+) + NADH(2-) + 3-dehydrocholate <=> isocholate + NAD(+) | intracellular | - | MetaCyc_GHDC_175_MONOMER | -
3-methyl-2-oxobutanoate:NAD+ oxidoreductase (CoA-mehtylpropanoylating) | CoA + 3-methyl-2-oxobutanoate + NAD(+) <=> NADH(2-) + CO(2) + isobutyryl-CoA | intracellular | 1.2.1.25 | MetaCyc_GHDC_2855_MONOMER | -
MNXR62640_i | 2 H(+) + 2-Methyl-4-amino-5-hydroxymethylpyrimidine diphosphate + 2-(2-carboxy-4-methylthiazol-5-yl)ethyl phosphate <=> diphosphate(3-) + CO(2) + thiamine(1+) monophosphate(2-) | intracellular | 2.5.1.3 | MetaCyc_GHDC_3491_MONOMER | -
MNXR62057_i | H(+) + oxalyl-CoA(5-) <=> CO(2) + formyl-CoA | intracellular | 4.1.1.8 | - | -
MNXR63855_i | formate + oxalyl-CoA(5-) <=> oxalate(2-) + formyl-CoA | intracellular | 2.8.3.16 | MetaCyc_GHDC_190_MONOMER or MetaCyc_GHDC_2055_MONOMER | -
MNXR22393_i | 3 H(+) + L-threonate + oxalate(2-) <=> hydrogen peroxide + dehydroascorbate (bicyclic form) | intracellular | - | - | -
MNXR22392_i | H(+) + H2O + L-dehydroascorbate <=> dehydroascorbate (bicyclic form) | intracellular | - | - | -
MNXR22397_i | 3 H(+) + cyclic-2,3-O-oxalyl-L-threonate <=> dehydroascorbate (bicyclic form) | intracellular | - | - | -
MNXR22391_i | H(+) + 2,3-diketogulonate <=> dehydroascorbate (bicyclic form) | intracellular | - | - | -
MNXR64061_i | H(+) + 2-carboxyl-cerotoyl-CoA <=> hexacosanoyl-CoA + CO(2) | intracellular | 6.4.1.3 | MetaCyc_GHDC_362_MONOMER or MetaCyc_GHDC_2235_MONOMER or MetaCyc_GHDC_2573_MONOMER | -
MNXR9219_i | 2 H(+) + S-adenosyl-L-methionine + cobalt-precorrin-7 <=> CO(2) + S-adenosyl-L-homocysteine + cobalt-precorrin-8x | intracellular | 2.1.1.196 | - | -
MNXR37818_i | cobalt-precorrin-8x <=> cobyrinate | intracellular | - | MetaCyc_GHDC_2353_MONOMER | -
MNXR24845_i | S-adenosyl-L-homocysteine + N7-methylguanine46 in tRNA <=> guanine46 in tRNA + S-adenosyl-L-methionine | intracellular | 2.1.1.33 | MetaCyc_GHDC_240_MONOMER | -
MNXR35271_i | H(+) + S-adenosyl-L-homocysteine + ubiquinol-9 <=> S-adenosyl-L-methionine + 3-demethylubiquinol-9 | intracellular | 2.1.1.64 | MetaCyc_GHDC_102_MONOMER | -
MNXR23718_i | H(+) + ubiquinol-7 + S-adenosyl-L-homocysteine <=> S-adenosyl-L-methionine + 3-demethylubiquinol-7 | intracellular | 2.1.1.64 | MetaCyc_GHDC_102_MONOMER | -
S-adenosyl-L-methionine:(E)-prop-1-ene-1,2,3-tricarboxylate 2'-O-methyltransferase | trans-aconitate(3-) + S-adenosyl-L-methionine <=> S-adenosyl-L-homocysteine + (2E)-3-(methoxycarbonyl)pent-2-enedioate(2-) | intracellular | 2.1.1.144 | MetaCyc_GHDC_3511_MONOMER | -
MNXR1632_i | H(+) + S-adenosyl-L-homocysteine + ubiquinol-8 <=> S-adenosyl-L-methionine + 3-demethylubiquinol-8 | intracellular | 2.1.1.64 | MetaCyc_GHDC_4138_MONOMER | -
MNXR13760_i | H(+) + S-adenosyl-L-homocysteine + ubiquinol-6 <=> S-adenosyl-L-methionine + 3-demethylubiquinol-6 | intracellular | 2.1.1.64 | MetaCyc_GHDC_102_MONOMER | -
MNXR23725_i | H(+) + S-adenosyl-L-homocysteine + ubiquinol-10 <=> S-adenosyl-L-methionine + 3-demethylubiquinol-10 | intracellular | 2.1.1.64 | - | -
S-Adenosyl-L-methionine:unsaturated-phospholipid methyltransferase (cyclizing) | H(+) + S-adenosyl-L-homocysteine + a phospholipid cyclopropane fatty acid <=> a phospholipid olefinic fatty acid + S-adenosyl-L-methionine | intracellular | 2.1.1.79 | MetaCyc_GHDC_4405_MONOMER or MetaCyc_GHDC_2605_MONOMER | -
MNXR710_i | H(+) + S-adenosyl-L-homocysteine + menaquinol-8 <=> S-adenosyl-L-methionine + 2-demethylmenaquinol-8 | intracellular | 2.1.1.163 | MetaCyc_GHDC_215_MONOMER | -
MNXR9218_i | 2 H(+) + S-adenosyl-L-homocysteine + cobalt-precorrin-6A <=> S-adenosyl-L-methionine + cobalt-precorrin-5B | intracellular | 2.1.1.195 | - | -
MNXR9226_i | H2O + cobalt-precorrin-5A <=> H(+) + cobalt-precorrin-5B + acetaldehyde | intracellular | 3.7.1.12 | - | -
MNXR1047_i | 2 H2O + acetaldehyde <=> hydrogen peroxide + ethanol | intracellular | 1.11.1.6 | MetaCyc_GHDC_3311_MONOMER or MetaCyc_GHDC_227_MONOMER or MetaCyc_GHDC_632_MONOMER | -
MNXR23435_i | ethanol + phosphate <=> ethyl phosphate(2-) + H2O | intracellular | 3.1.3.1 | MetaCyc_GHDC_733_MONOMER | -
MNXR19333_i | nitroethane + dioxygen <=> nitrite + acetaldehyde + MNXM9214_i | intracellular | 1.13.12.16 | MetaCyc_GHDC_997_MONOMER or MetaCyc_GHDC_1887_MONOMER or MetaCyc_GHDC_2049_MONOMER or MetaCyc_GHDC_3068_MONOMER or MetaCyc_GHDC_3556_MONOMER | -
MNXR37815_i | H(+) + S-adenosyl-L-homocysteine + cobalt-precorrin-3 <=> S-adenosyl-L-methionine + cobalt-precorrin-2 | intracellular | 2.1.1.151 | MetaCyc_GHDC_2352_MONOMER | -
MNXR24116_i | H(+) + S-adenosyl-L-homocysteine + a [protein]-N5-methyl-L-glutamine <=> S-adenosyl-L-methionine + a [protein]-L-glutamine | intracellular | - | MetaCyc_GHDC_98_MONOMER | -
S-adenosyl-L-methionine:tRNA 5-methylaminomethyl-2-thiouridine methyltransferase | H(+) + S-adenosyl-L-homocysteine + tRNA containing 5-methylaminomethyl-2-thiouridylate <=> S-adenosyl-L-methionine + a tRNA containing 5-aminomethyl-2-thiouridine | intracellular | 2.1.1.61 | MetaCyc_GHDC_4025_MONOMER | -
MNXR24277_i | S-adenosyl-L-homocysteine + a methylated ribosomal protein L11 <=> S-adenosyl-L-methionine + a non-methylated ribosomal protein L11 | intracellular | - | MetaCyc_GHDC_3435_MONOMER | -
R02961 | H(+) + DNA-6-Methyl-Amino-Purines + S-adenosyl-L-homocysteine <=> DNA-Adenines + S-adenosyl-L-methionine | intracellular | 2.1.1.72 | MetaCyc_GHDC_1300_MONOMER | -
RXN-13826 | precorrin-7: C44H52N4O14 + S-adenosyl-L-methionine <=> precorrin-8X(7-) + S-adenosyl-L-homocysteine + 2 H(+) | intracellular | - | MetaCyc_GHDC_2349_MONOMER | -
RXN-13824 | precorrin-6B + S-adenosyl-L-methionine <=> precorrin-7: C44H52N4O14 + S-adenosyl-L-homocysteine + CO(2) + 3 H(+) | intracellular | - | MetaCyc_GHDC_2349_MONOMER | -
MNXR5286_i | H(+) + 2 S-adenosyl-L-homocysteine + precorrin-2(7-) <=> 2 S-adenosyl-L-methionine + uroporphyrinogen III(8-) | intracellular | 2.1.1.107 | MetaCyc_GHDC_2345_MONOMER | -
MNXR49040_i | H(+) + biotin + 2 5'-deoxyadenosine + 2 L-methionine zwitterion + an unsulfurated sulfur acceptor <=> dethiobiotin(1-) + 2 S-adenosyl-L-methionine + S-sulfanyl-[acceptor] | intracellular | 2.8.1.6 | MetaCyc_GHDC_2139_MONOMER | -
MNXR62633_i | H(+) + L-cysteine zwitterion + a sulfur acceptor <=> L-alanine zwitterion + S-sulfanyl-[acceptor] | intracellular | 2.8.1.7 | MetaCyc_GHDC_2492_MONOMER | -
MNXR49832_i | L-cysteine zwitterion + a [ThiI sulfur-carrier protein]-L-cysteine <=> a [ThiI sulfur-carrier protein]-S-sulfanylcysteine + L-alanine zwitterion | intracellular | 2.8.1.7 | MetaCyc_GHDC_2492_MONOMER | -
MNXR24016_i | a ThiI sulfur-carrier protein + AMP + a thiocarboxy-adenylated-[ThiS-Protein] <=> a [ThiI sulfur-carrier protein]-S-sulfanylcysteine + a carboxy-adenylated-[ThiS sulfur-carrier protein] | intracellular | - | - | -
MNXR63742_i | H(+) + S-adenosyl-L-homocysteine + tacrolimus (anhydrous) <=> 31-O-desmethylFK-506 + S-adenosyl-L-methionine | intracellular | - | MetaCyc_GHDC_2548_MONOMER or MetaCyc_GHDC_2584_MONOMER or MetaCyc_GHDC_2927_MONOMER | -
MNXR19339_i | S-adenosyl-L-homocysteine + a protein c-terminal s-farnesyl-l-cysteine methyl ester <=> S-adenosyl-L-methionine + a protein c-terminal S-farnesyl-L-cysteine | intracellular | 2.1.1.100 | MetaCyc_GHDC_4253_MONOMER | -
MNXR63937_i | S-adenosyl-L-homocysteine + a protein containing methylthiolated aspartate <=> S-adenosyl-L-methionine + protein polypeptide chain | intracellular | - | MetaCyc_GHDC_2676_MONOMER | -
MNXR61880_i | protein polypeptide chain + Arg-tRNA(Arg) <=> tRNA(Arg) + a [protein]-L-arginine | intracellular | 2.3.2.8 | MetaCyc_GHDC_2701_MONOMER | -
L-Leucyl-tRNA:protein leucyltransferase | Leu-tRNA(Leu) + protein polypeptide chain <=> L-leucyl-protein + polynucleotide | intracellular | 2.3.2.6 | MetaCyc_GHDC_2462_MONOMER | -
MNXR63853_i | polynucleotide <=> tRNA containing 5,6-dihydrouridine | intracellular | - | MetaCyc_GHDC_2071_MONOMER | -
MNXR61873_i | H2O + N-substituted aminoacyl-tRNA <=> an N-substituted amino acid + polynucleotide | intracellular | 3.1.1.29 | MetaCyc_GHDC_4063_MONOMER | -
MNXR63935_i | Dimethylallyl diphosphate + polynucleotide <=> diphosphate(3-) + a tRNA containing N6-dimethylallyladenosine | intracellular | 2.5.1.75 | MetaCyc_GHDC_2125_MONOMER | -
MNXR55353_i | diphosphate(3-) + (Z)-15-tetracosenoyl-CoA + AMP <=> CoA + ATP + nervonate | intracellular | 6.2.1.3 | MetaCyc_GHDC_1899_MONOMER or MetaCyc_GHDC_3667_MONOMER | -
MNXR64141_i | diphosphate(3-) + AMP + a 3-methyl-branched 2,3,4-saturated fatty acyl-CoA <=> CoA + ATP + a 3-methyl-branched 2,3,4-saturated fatty acid | intracellular | 6.2.1.- | MetaCyc_GHDC_1899_MONOMER or MetaCyc_GHDC_3667_MONOMER | -
MNXR2015_i | diphosphate(3-) + AMP + linoleoyl-CoA(4-) <=> CoA + linoleate + ATP | intracellular | 6.2.1.3 | MetaCyc_GHDC_1899_MONOMER or MetaCyc_GHDC_3667_MONOMER | -
RXN66-483 | a 2-methyl branched 2,3,4-saturated fatty acid: + CoA + ATP <=> a 2-methyl branched 2,3,4-saturated fatty acyl-CoA: + diphosphate(3-) + AMP | intracellular | - | MetaCyc_GHDC_1899_MONOMER or MetaCyc_GHDC_3667_MONOMER | -